Toluene degradation in Neisseria gonorrhoeae NG-k51.05
Subsystem of 1247414.3 (emmamglass/PATHGENN), a genome-scale metabolic model of Neisseria gonorrhoeae NG-k51.05. It holds 4 reactions and 3 genes.
The model file names no subsystems; reactions are grouped by the subsystem or pathway that their identifiers have in BiGG, VMH, KEGG or MetaCyc, so a group may be only a fragment of its pathway.
The model names genes by KEGG entries, such as aql:BXU06_12775. These are probably homologs, not this organism's own genes.

- Toluol + NADPH + O2 + H+ => o-Cresol + H2O + NADP in the cytosol. Toluene,NADPH:oxogen oxidoreductase (2-hydroxylating) (EC 1.14.13.7), encoded by aql:BXU06_12775.
- NADPH + O2 + H+ + o-Cresol => 3-Methylcatechol + H2O + NADP in the cytosol. o-Cresol,NADPH:oxogen oxidoreductase (2-hydroxylating) (EC 1.14.13.7), encoded by aql:BXU06_12775.
- 2-Chloro-5-methyl-cis-dienelactone + H2O <=> 2-Chloro-5-methylmaleylacetate + H+ in the cytosol. Dienelactone Hydrolase (EC 3.1.1.45), encoded by pkd:F8A10_09165 or xba:C7S18_18470.
- 3-Chloro-2-methylmaleylacetate + H+ => 3-Chloro-2-methyldienelactone + H2O in the cytosol. Dienelactone Hydrolase (EC 3.1.1.45), encoded by pkd:F8A10_09165 or xba:C7S18_18470.

Genes: aql:BXU06_12775, pkd:F8A10_09165, xba:C7S18_18470